One subsystem of KBase model GCF_000311765.1, a genome-scale metabolic model of Gluconobacter oxydans H24: 5 reactions and 1 gene.
The model file names no subsystems; reactions are grouped by the subsystem or pathway that their identifiers have in BiGG, VMH, KEGG or MetaCyc, so a group may be only a fragment of its pathway.

- H2O + Maltoheptaose <-> D-Glucose + Maltohexaose in the cytosol. Maltodextrin glucosidase (maltoheptaose), encoded by B932_RS03890.
- H2O + Maltopentaose <-> D-Glucose + Maltotetraose in the cytosol. Maltodextrin glucosidase (maltopentaose), encoded by B932_RS03890.
- H2O + Maltohexaose <-> D-Glucose + Maltopentaose in the cytosol. Maltodextrin glucosidase (maltohexaose), encoded by B932_RS03890.
- H2O + Maltotetraose <-> D-Glucose + Amylotriose in the cytosol. Maltodextrin glucosidase (maltotetraose), encoded by B932_RS03890.
- Glycolate + Ubiquinone-8 -> Glyoxalate + Ubiquinol-8 in the cytosol. Glycolate oxidase, no gene assigned.

Subsystem: Alternate Carbon Metabolism